# Cardiolipin Biosynthesis CL(i-15:0/19:0/19:0/i-21:0) (SMP0245763)

Organism: Homo sapiens
Category: Metabolite Pathway / Metabolic

## Reactions among these elements
1. Dihydroxyacetone phosphate + NADH => Glycerol 3-phosphate + NAD; enzyme: Glycerol-3-phosphate dehydrogenase [NAD(+)], cytoplasmic (GPD1)
2. Isopentadecanoyl-CoA + Glycerol 3-phosphate => Coenzyme A + LysoPA(i-15:0/0:0); enzyme: Glycerol-3-phosphate acyltransferase

## Proteins
Glycerol-3-phosphate dehydrogenase [NAD(+)], cytoplasmic (GPD1, P21695); 1-Acyl-sn-glycerol-3-phosphate acyltransferase epsilon (AGPAT5, Q9NUQ2); Phosphatidate cytidylyltransferase 2 (CDS2, O95674); CDP-diacylglycerol--glycerol-3-phosphate 3-phosphatidyltransferase, mitochondrial (PGS1, Q32NB8); Phosphatidylglycerophosphatase and protein-tyrosine phosphatase 1 (PTPMT1, Q8WUK0); Cardiolipin synthase (CRLS1, Q9UJA2); Glycerol-3-phosphate acyltransferase

## Genes in the diagram
GPAM

## Metabolites
Coenzyme A; Cytidine monophosphate; Cytidine triphosphate; Dihydroxyacetone phosphate; Glycerol 3-phosphate; Hydrogen Ion; Isopentadecanoyl-CoA; LysoPA(i-15:0/0:0); NAD; NADH; Nonadecanoyl-CoA; PG(16:0/16:0); Phosphate; Pyrophosphate; Water

## Summary
Cardiolipin (CL) is an important component of the inner mitochondrial membrane where it constitutes about 20% of the total lipid composition. It is essential for the optimal function of numerous enzymes that are involved in mitochondrial energy metabolism (Wikipedia). Cardiolipin biosynthesis occurs mainly in the mitochondria, but there also exists an alternative synthesis route for CDP-diacylglycerol that takes place in the endoplasmic reticulum. This second route may supplement this pathway. All membrane-localized enzymes are coloured dark green in the image. First, dihydroxyacetone phosphate (or glycerone phosphate) from glycolysis is used by the cytosolic enzyme glycerol-3-phosphate dehydrogenase [NAD(+)] to synthesize sn-glycerol 3-phosphate. Second, the mitochondrial outer membrane enzyme glycerol-3-phosphate acyltransferase esterifies an acyl-group to the sn-1 position of sn-glycerol 3-phosphate to form 1-acyl-sn-glycerol 3-phosphate (lysophosphatidic acid or LPA). Third, the enzyme 1-acyl-sn-glycerol-3-phosphate acyltransferase converts LPA into phosphatidic acid (PA or 1,2-diacyl-sn-glycerol 3-phosphate) by esterifying an acyl-group to the sn-2 position of the glycerol backbone. PA is then transferred to the inner mitochondrial membrane to continue cardiolipin synthesis. Fourth, magnesium-dependent phosphatidate cytidylyltransferase catalyzes the conversion of PA into CDP-diacylglycerol. Fifth, CDP-diacylglycerol--glycerol-3-phosphate 3-phosphatidyltransferase synthesizes phosphatidylglycerophosphate (PGP). Sixth, phosphatidylglycerophosphatase and protein-tyrosine phosphatase dephosphorylates PGP to form phosphatidylglycerol (PG). Last, cardiolipin synthase catalyzes the synthesis of cardiolipin by transferring a phosphatidyl group from a second CDP-diacylglycerol to PG. It requires a divalent metal cation cofactor.

## References
PMID 16678169, PMID 21173190, PMID 22409430, PMID 16460752, PMID 24549054, PMID 7772607, PMID 14702039, PMID 17974005